Galactose metabolism in Bradyrhizobium icense
Subsystem of KBase model GCF_001693385.1, a genome-scale metabolic model of Bradyrhizobium icense. It holds 5 reactions and 15 genes.
The model file names no subsystems; reactions are grouped by the subsystem or pathway that their identifiers have in BiGG, VMH, KEGG or MetaCyc, so a group may be only a fragment of its pathway.

1. ATP:D-tagatose-6-phosphate 1-phosphotransferase, EC 2.7.1.11, 2.7.1.144, 2.7.1.56
   ATP + D-Tagatose 6-phosphate ⇌ ADP + H+ + D-Tagatose 1,6-biphosphate  (cytosol)
   Genes: LMTR13_RS01950 or LMTR13_RS13005

2. D-tagatose 1,6-bisphosphate D-glyceraldehyde-3-phosphate-lyase (glycerone-phosphate-forming), EC 4.1.2.40
   D-Tagatose 1,6-biphosphate ⇌ Glycerone-phosphate + Glyceraldehyde3-phosphate  (cytosol)
   Genes: LMTR13_RS05245

3. 2-dehydro-3-deoxy-D-galactonate-6-phosphate D-glyceraldehyde-3-phosphate-lyase (pyruvate-forming), EC 4.1.2.21, 4.1.2.55
   2-Dehydro-3-deoxy-D-galactonate 6-phosphate ⇌ Pyruvate + Glyceraldehyde3-phosphate  (cytosol)
   Genes: LMTR13_RS36995

4. UDPglucose 4-epimerase, EC 5.1.3.2
   UDP-glucose ⇌ UDP-galactose  (cytosol)
   Genes: LMTR13_RS08865 and LMTR13_RS28280 and LMTR13_RS34200 and LMTR13_RS10800 and LMTR13_RS33645 and LMTR13_RS25195 and LMTR13_RS09680 and LMTR13_RS29045 and LMTR13_RS10810 and LMTR13_RS11625

5. ATP:2-dehydro-3-deoxy-galactonokinase, EC 2.7.1.178, 2.7.1.58
   ATP + 2-Dehydro-3-deoxy-D-galactonate ⇌ ADP + H+ + 2-Dehydro-3-deoxy-D-galactonate 6-phosphate  (cytosol)
   Genes: LMTR13_RS36990